One subsystem of Path2Models BMID000000141851, a genome-scale metabolic model of Opitutus terrae (strain DSM 11246 / PB90-1): 10 reactions and 19 genes.
The model assigns no subsystems; reactions are grouped by the KEGG pathway of their KEGG reaction, so a group may be only a fragment of its pathway. Arrows are two-way because the pipeline did not curate directions.

1. 5,10-Methylenetetrahydrofolate:glycine hydroxymethyltransferase, EC 2.1.2.1
   (6R)-5,10-methylenetetrahydrofolate + H2O + glycine <=> L-serine + (6S)-5,6,7,8-tetrahydrofolate  (intracellular)
   Genes: Oter_4027 or Oter_3364 or MetaCyc_GHBR_4094_MONOMER
   KEGG R00945

2. (5-Glutamyl)-peptide:amino-acid 5-glutamyltransferase, EC 2.3.2.2
   H2O + gamma-Glutamyl-beta-cyanoalanine <=> H(+) + 3-cyano-L-alaninate + L-glutamate  (intracellular)
   Genes: Oter_3042
   KEGG R03970

3. gamma-Glutamyl-beta-aminopropiononitrile amidohydrolase, EC 2.3.2.2
   H2O + gamma-glutamyl-beta-aminopropiononitrile <=> β-aminopropionitrile + L-glutamate  (intracellular)
   Genes: Oter_3042
   KEGG R03971

4. RXN-5341.c, EC 3.2.1.21
   H2O + linamarin <=> beta-D-glucose + 2-hydroxy-2-methylpropanenitrile  (intracellular)
   Genes: Oter_0270 or Oter_0817 or Oter_1375 or Oter_2190 or Oter_3219 or Oter_3351 or MetaCyc_GHBR_2236_MONOMER or MetaCyc_GHBR_3280_MONOMER
   KEGG R10040

5. RXN-9674.c, EC 3.2.1.21
   beta-D-glucose + (2R)-2-hydroxy-2-methylbutanenitrile <=> lotaustralin + H2O  (intracellular)
   Genes: Oter_0270 or Oter_0817 or Oter_1375 or Oter_2190 or Oter_3219 or Oter_3351 or MetaCyc_GHBR_2236_MONOMER or MetaCyc_GHBR_3280_MONOMER
   KEGG R10039

6. RXN-9588.c, EC 3.2.1.-, 3.2.1.21
   H2O + dhurrin <=> beta-D-glucose + (S)-4-hydroxymandelonitrile  (intracellular)
   Genes: Oter_0270 or Oter_0817 or Oter_1375 or Oter_2190 or Oter_3219 or Oter_3351
   KEGG R10035

7. amygdalin beta-glucosidase, EC 3.2.1.117, 3.2.1.21
   H2O + (R)-amygdalin <=> (R)-prunasin + D-glucopyranose  (intracellular)
   Genes: Oter_0270 or Oter_0817 or Oter_1375 or Oter_2190 or Oter_3219 or Oter_3351
   KEGG R02985

8. (R)-Prunasin beta-D-glucohydrolase, EC 3.2.1.118, 3.2.1.21
   H2O + (R)-prunasin <=> mandelonitrile + D-glucopyranose  (intracellular)
   Genes: Oter_0270 or Oter_0817 or Oter_1375 or Oter_2190 or Oter_3219 or Oter_3351
   KEGG R02558

9. L-Asparagine amidohydrolase, EC 3.5.1.1, 3.5.1.38, 3.5.5.4
   NH4(+) + L-aspartate(1-) <=> L-asparagine zwitterion + H2O  (intracellular)
   Genes: Oter_1145 or Oter_2956 or Oter_3265 or Oter_3376 or MetaCyc_GHBR_1174_MONOMER
   KEGG R00485

10. L-aspartate:ammonia ligase (AMP-forming), EC 6.3.1.1, 6.3.5.4
   H(+) + diphosphate(3-) + AMP + L-asparagine zwitterion <=> NH4(+) + ATP + L-aspartate(1-)  (intracellular)
   Genes: Oter_1145 or Oter_2956 or Oter_3265 or Oter_3376 or MetaCyc_GHBR_3014_MONOMER or MetaCyc_GHBR_3326_MONOMER
   KEGG R00483

Subsystem: Cyanoamino acid metabolism